One subsystem of Path2Models BMID000000140449, a genome-scale metabolic model of Salmonella choleraesuis (strain SC-B67): 10 reactions and 16 genes.
The model assigns no subsystems; reactions are grouped by the KEGG pathway of their KEGG reaction, so a group may be only a fragment of its pathway. Arrows are two-way because the pipeline did not curate directions.

- (6R)-5,10-methylenetetrahydrofolate + H2O + glycine ⇌ L-serine + (6S)-5,6,7,8-tetrahydrofolate in the intracellular. 5,10-Methylenetetrahydrofolate:glycine hydroxymethyltransferase (EC 2.1.2.1), encoded by SC2549 or SC2996 or MetaCyc_GH9O_373_MONOMER or MetaCyc_GH9O_2587_MONOMER.
- H2O + gamma-Glutamyl-beta-cyanoalanine ⇌ H(+) + 3-cyano-L-alaninate + L-glutamate in the intracellular. (5-Glutamyl)-peptide:amino-acid 5-glutamyltransferase (EC 2.3.2.2), encoded by SC3480.
- H2O + gamma-glutamyl-beta-aminopropiononitrile ⇌ β-aminopropionitrile + L-glutamate in the intracellular. gamma-Glutamyl-beta-aminopropiononitrile amidohydrolase (EC 2.3.2.2), encoded by SC3480.
- H2O + linamarin ⇌ beta-D-glucose + 2-hydroxy-2-methylpropanenitrile in the intracellular. RXN-5341.c (EC 3.2.1.21), encoded by SC2182.
- beta-D-glucose + (2R)-2-hydroxy-2-methylbutanenitrile ⇌ lotaustralin + H2O in the intracellular. RXN-9674.c (EC 3.2.1.21), encoded by SC2182.
- H2O + dhurrin ⇌ beta-D-glucose + (S)-4-hydroxymandelonitrile in the intracellular. RXN-9588.c (EC 3.2.1.-, 3.2.1.21), encoded by SC2182.
- H2O + (R)-amygdalin ⇌ (R)-prunasin + D-glucopyranose in the intracellular. amygdalin beta-glucosidase (EC 3.2.1.117, 3.2.1.21), encoded by SC2182.
- H2O + (R)-prunasin ⇌ mandelonitrile + D-glucopyranose in the intracellular. (R)-Prunasin beta-D-glucohydrolase (EC 3.2.1.118, 3.2.1.21), encoded by SC2182.
- H(+) + diphosphate(3-) + AMP + L-asparagine zwitterion ⇌ NH4(+) + ATP + L-aspartate(1-) in the intracellular. L-aspartate:ammonia ligase (AMP-forming) (EC 6.3.1.1, 6.3.5.4), encoded by SC3790 or SC0701 or SC1316 or SC3046 or SC3532 or MetaCyc_GH9O_2859_MONOMER or MetaCyc_GH9O_4811_MONOMER.
- NH4(+) + L-aspartate(1-) ⇌ L-asparagine zwitterion + H2O in the intracellular. L-Asparagine amidohydrolase (EC 3.5.1.1, 3.5.1.38, 3.5.5.4), encoded by SC1316 or SC3046 or SC3532 or SC0701 or SC3790 or MetaCyc_GH9O_2047_MONOMER or MetaCyc_GH9O_2647_MONOMER or MetaCyc_GH9O_3861_MONOMER.

Subsystem: Cyanoamino acid metabolism